AGORA2 Eubacterium rectale ERR1022482: Valine, leucine, and isoleucine metabolism
Organism: Eubacterium rectale ERR1022482
22 reactions and 16 genes.

reaction | equation | compartment | EC | gene rule | PMID
(R)-2,3-Dihydroxy-3-methylpentanoate:NADP+ oxidoreductase | (R)-2,3-Dihydroxy-3-methylpentanoate + NADP+ <-> (R)-3-Hydroxy-3-methyl-2-oxopentanoate + H+ + NADPH | cytosol | 1.1.1.86 | ERR1022482.contigs.RAST.CDS.2132 | -
(S)-2-Aceto-2-hydroxybutanoate isomerase | (S)-2-Aceto-2-hydroxybutanoate <-> (R)-3-Hydroxy-3-methyl-2-oxopentanoate | cytosol | 1.1.1.86, 5.4.99.3 | ERR1022482.contigs.RAST.CDS.2132 | -
acyl-CoA dehydrogenase (Isobutiryl-CoA) | 2 isobutyryl-CoA(4-) + O2 -> 2 2-Methylprop-2-enoyl-CoA + 2 H2O | cytosol | 1.3.8.1 | ERR1022482.contigs.RAST.CDS.3384 | -
dihydroxy-acid dehydratase (2,3-dihydroxy-3-methylbutanoate) | (R)-2,3-Dihydroxy-3-methylbutanoate -> 3-methyl-2-oxobutanoate + H2O | cytosol | 4.2.1.9 | ERR1022482.contigs.RAST.CDS.2031 | -
3-methyl-2-oxobutanoate synthase | 3-Carboxy-3-hydroxy-4-methylpentanoate + CoA + H+ <-> 3-methyl-2-oxobutanoate + Acetyl-CoA + H2O | cytosol | 2.3.3.13, 4.1.3.12 | ERR1022482.contigs.RAST.CDS.530 or ERR1022482.contigs.RAST.CDS.218 or ERR1022482.contigs.RAST.CDS.2333 | -
Valine Transaminase | 2-Oxoglutarate + L-valine <-> 3-methyl-2-oxobutanoate + L-glutamate | cytosol | 2.6.1.42, 2.6.1.6 | ERR1022482.contigs.RAST.CDS.815 or ERR1022482.contigs.RAST.CDS.2377 | -
Isoleucine Transaminase | 2-Oxoglutarate + L-isoleucine <-> 3-methyl-2-oxopentanoate + L-glutamate | cytosol | 2.6.1.42 | ERR1022482.contigs.RAST.CDS.2377 or ERR1022482.contigs.RAST.CDS.815 | -
2-oxoisovalerate dehydrogenase (acylating; 3-methyl-2-oxopentanoate) | 3-methyl-2-oxopentanoate + CoA + NAD+ -> 2-methylbutanoyl-CoA(4-) + CO2 + NADH | cytosol | 1.2.1.25 | - | -
(S)-2-methylbutanoyl-CoA:oxygen 2,3-oxidoreductase | 2 2-methylbutanoyl-CoA(4-) + O2 -> 2 2-methylcrotonoyl-CoA(4-) + 2 H2O | cytosol | 1.3.8.1 | ERR1022482.contigs.RAST.CDS.3384 | -
Leucine Transaminase | 2-Oxoglutarate + L-leucine <-> 4-methyl-2-oxopentanoate + L-glutamate | cytosol | 2.6.1.42, 2.6.1.6, 2.6.1.67 | ERR1022482.contigs.RAST.CDS.815 or ERR1022482.contigs.RAST.CDS.2377 | -
2-oxoisovalerate dehydrogenase (acylating; 4-methyl-2-oxopentaoate) | 4-methyl-2-oxopentanoate + CoA + NAD+ <-> CO2 + Isovaleryl-CoA + NADH | cytosol | 1.2.1.25 | - | -
Dihydroxy-acid dehydratase (2,3-dihydroxy-3-methylpentanoate) | (R)-2,3-Dihydroxy-3-methylpentanoate -> 3-methyl-2-oxopentanoate + H2O | cytosol | 4.2.1.9 | ERR1022482.contigs.RAST.CDS.2031 | -
3-isopropylmalate dehydrogenase (EC 1.1.1.85) | 3-Carboxy-2-hydroxy-4-methylpentanoate + NAD+ <-> 3-Carboxy-4-methyl-2-oxopentanoate + H+ + NADH | cytosol | 1.1.1.85 | ERR1022482.contigs.RAST.CDS.2030 | -
3-isopropylmalate dehydratase | 3-Carboxy-2-hydroxy-4-methylpentanoate <-> 2-Isopropylmaleate + H2O | cytosol | 4.2.1.33 | ERR1022482.contigs.RAST.CDS.2137 or ERR1022482.contigs.RAST.CDS.2136 or (ERR1022482.contigs.RAST.CDS.2136 and ERR1022482.contigs.RAST.CDS.2137) | -
2-isopropylmalate hydratase | 2-Isopropylmaleate + H2O <-> 3-Carboxy-3-hydroxy-4-methylpentanoate | cytosol | 4.2.1.33 | ERR1022482.contigs.RAST.CDS.2137 or ERR1022482.contigs.RAST.CDS.2136 or (ERR1022482.contigs.RAST.CDS.2137 and ERR1022482.contigs.RAST.CDS.2136) | -
ketol-acid reductoisomerase (2,3-dihydroxy-3-methylbutanoate) | (R)-2,3-Dihydroxy-3-methylbutanoate + NADP+ <-> (S)-2-Acetolactate + H+ + NADPH | cytosol | 1.1.1.86 | ERR1022482.contigs.RAST.CDS.2132 | -
2-Acetolactate pyruvate-lyase (carboxylating) | (S)-2-Acetolactate + Thiamine diphosphate <-> Hydroxy ethyl Thiamin diphosphate + Pyruvate | cytosol | 2.2.1.6 | (ERR1022482.contigs.RAST.CDS.664 or ERR1022482.contigs.RAST.CDS.2032) and (ERR1022482.contigs.RAST.CDS.2131 or ERR1022482.contigs.RAST.CDS.663) | -
(S)-2-Aceto-2-hydroxybutanoate pyruvate-lyase (carboxylating) | 2-Oxobutanoate + Hydroxy ethyl Thiamin diphosphate <-> (S)-2-Aceto-2-hydroxybutanoate + Thiamine diphosphate | cytosol | 2.2.1.6 | (ERR1022482.contigs.RAST.CDS.664 or ERR1022482.contigs.RAST.CDS.2032) and (ERR1022482.contigs.RAST.CDS.663 or ERR1022482.contigs.RAST.CDS.2131) | -
pyruvatethiamin diphosphate acetaldehydetransferase | H+ + Pyruvate + Thiamine diphosphate -> CO2 + Hydroxy ethyl Thiamin diphosphate | cytosol | 2.2.1.6 | (ERR1022482.contigs.RAST.CDS.2032 or ERR1022482.contigs.RAST.CDS.664) and (ERR1022482.contigs.RAST.CDS.663 or ERR1022482.contigs.RAST.CDS.2131) | -
(S)-2-Acetolactate isomerase | (S)-2-Acetolactate <-> 2-Oxo-3-hydroxyisovalerate | cytosol | 5.4.99.3, 1.1.1.86 | ERR1022482.contigs.RAST.CDS.2132 | -
ketol-acid reductoisomerase (2,3-dihydroxy-3-methylbutanoate) | (R)-2,3-Dihydroxy-3-methylbutanoate + NADP+ <-> 2-Oxo-3-hydroxyisovalerate + H+ + NADPH | cytosol | 1.1.1.86 | ERR1022482.contigs.RAST.CDS.2132 | -
2-Methylacetyl-CoA thiolase | 2-methylacetoacetyl-CoA(4-) + CoA -> Acetyl-CoA + Propanoyl-CoA | cytosol | 2.3.1.16 | ERR1022482.contigs.RAST.CDS.3382 | -